One subsystem of model_ppu4 (SystemsBioinformatics/pub-data), a genome-scale metabolic model of Pseudomonas putida KT2440: 11 reactions and 14 genes.

- D-Glucono-1,5-lactone 6-phosphate + H2O ⇌ 6-Phospho-D-gluconate in the C 00001. R02035 (D-Glucono-1,5-lactone6-phosphate+H2O<=>6-Phospho-D-gluconate), encoded by PP_5392. KEGG R02035.
- 6-Phospho-D-gluconate + NADP+ ⇌ CO2 + D-Ribulose 5-phosphate + H+ + NADPH in the C 00001. R01528 (6-Phospho-D-gluconate+NADP+<=>D-Ribulose5-phosphate+CO2+NADPH+H+), encoded by PP_4043. KEGG R01528.
- ATP + D-Glycerate ⇌ 2-Phospho-D-glycerate + ADP in the C 00001. R08572 (D-Glycerate+ATP<=>2-Phospho-D-glycerate+ADP), encoded by PP_3178. KEGG R08572.
- beta-D-Glucose + NADP+ ⇌ D-Glucono-1,5-lactone + H+ + NADPH in the C 00001. R01521 (beta-D-Glucose+NADP+<=>D-Glucono-1,5-lactone+NADPH+H+), encoded by PP_3547. KEGG R01521.
- D-Glucono-1,5-lactone + H2O ⇌ D-Gluconic acid in the C 00001. R01519 (D-Glucono-1,5-lactone+H2O<=>D-Gluconicacid), encoded by PP_1170. KEGG R01519.
- FAD + D-Gluconic acid ⇌ 2-Keto-D-gluconic acid + FADH2 in the C 00001. R01741 (D-Gluconicacid+FAD<=>2-Keto-D-gluconicacid+FADH2), encoded by PP_3383 or PP_3623 or PP_3384 or PP_4232 or PP_2479. KEGG R01741.
- NAD+ + beta-D-Glucose ⇌ D-Glucono-1,5-lactone + H+ + NADH in the C 00001. R01520 (beta-D-Glucose+NAD+<=>D-Glucono-1,5-lactone+NADH+H+), encoded by PP_3547. KEGG R01520.
- Ubiquinone + D-Glucose ⇌ D-Glucono-1,5-lactone + Ubiquinol in the C 00001. R06620 (D-Glucose+Ubiquinone<=>D-Glucono-1,5-lactone+Ubiquinol), encoded by PP_1444. KEGG R06620.
- ATP + 2-Dehydro-3-deoxy-D-gluconate ⇌ ADP + 2-Dehydro-3-deoxy-6-phospho-D-gluconate in the C 00001. R01541 (ATP+2-Dehydro-3-deoxy-D-gluconate<=>ADP+2-Dehydro-3-deoxy-6-phospho-D-gluconate), encoded by PP_3378. KEGG R01541.
- alpha-D-Ribose 1-phosphate ⇌ D-Ribose 5-phosphate in the C 00001. R01057 (alpha-D-Ribose1-phosphate<=>D-Ribose5-phosphate), encoded by PP_1777. KEGG R01057.
- D-Ribose 5-phosphate + ATP ⇌ 5-Phospho-alpha-D-ribose 1-diphosphate + AMP in the C 00001. R01049 (ATP+D-Ribose5-phosphate<=>AMP+5-Phospho-alpha-D-ribose1-diphosphate), encoded by PP_2744. KEGG R01049.

Subsystem: Pentose phosphate pathway